Lreu_ra_me (Lactobacillus_reuteri_MM41A_GEM): L-arginine biosynthesis III (via N-acetyl-L-citrulline)
Organism: Limosilactobacillus reuteri
3 reactions and 6 genes.

1. arginosuccinate synthetase;argininosuccinate synthase (ARGSUCCINSYN-RXN)
   ATP + L-aspartate + L-citrulline -> AMP + L-arginino-succinate + diphosphate + H+  (unknownCompartment1)
   Genes: MBLCLPDI_00819

2. argininosuccinate lyase;argininosuccinase (ARGSUCCINLYA-RXN)
   L-arginino-succinate <-> L-arginine + fumarate  (unknownCompartment1)
   Genes: MBLCLPDI_00820

3. carbamoyl phosphate synthase;carbamoyl-phosphate synthetase;carbamoyl phosphate synthetase;glutamine-dependent carbamoyl-phosphate synthase;carbamoyl-phosphate synthase (glutamine-hydrolysing) (CARBPSYN-RXN)
   2 ATP + L-glutamine + hydrogencarbonate + H2O -> 2 ADP + carbamoyl phosphate + L-glutamate + 2 H+ + phosphate  (unknownCompartment1)
   Genes: MBLCLPDI_00090 or MBLCLPDI_00091 or MBLCLPDI_01017 or MBLCLPDI_01018

Genes: MBLCLPDI_00819, MBLCLPDI_00820, MBLCLPDI_00090, MBLCLPDI_00091, MBLCLPDI_01017, MBLCLPDI_01018